# Triacylglycerol Degradation TG(18:3(9Z,12Z,15Z)/18:2(9Z,12Z)/18:1(9Z)) (SMP0013380, PW014244)

Organism: Arabidopsis thaliana
Category: Metabolite Pathway / Metabolic

## Description
In higher plants, the primary seed storage reserve is triacylglycerol rather than carbohydrates. Thus, triacylglycerol degradation is an important pathway from which plants obtain energy for growth. First, triacylglycerol lipase, an enzyme localized to the oil body (storage vacuole) membrane, catalyzes the conversion of a triglyceride into a 1,2-diglyceride. Second, the predicted enzyme diglyceride lipase (coloured orange in the image) is theorized to catalyze the conversion of a 1,2-diglyceride iinto a 2-acylglycerol. Third, a 2-acylglycerol is spontaneously converted into a 1-monoglyceride. Fourth, acylhydrolase catalyzes the conversion of a 1-monoglyceride into glycerol. Fifth, glycerol kinase catalyzes the conversion of glycerol into glycerol 3-phosphate. Sixth, glycerol-3-phosphate dehydrogenase (coloured dark green in the image), localized to the mitochondrial inner membrane, catalyzes the conversion of glycerol 3-phosphate into glycerone phosphate.

## Reactions and transport
1. Water + TG(18:3(9Z,12Z,15Z)/18:2(9Z,12Z)/18:1(9Z)) => DG(18:3(9Z,12Z,15Z)/18:2(9Z,12Z)/0:0) + Oleic acid + Hydrogen Ion; catalysed by triacylglycerol lipase (SDP1); EC 3.1.1.3
2. DG(18:3(9Z,12Z,15Z)/18:2(9Z,12Z)/0:0) + Water => Alpha-Linolenic acid + Hydrogen Ion + MG(0:0/18:2(9Z,12Z)/0:0); catalysed by diglyceride lipase (?); EC 3.1.1.34/3.1.1.79
3. MG(0:0/18:2(9Z,12Z)/0:0) => MG(18:2(9Z,12Z)/0:0/0:0); spontaneous
4. Water + MG(18:2(9Z,12Z)/0:0/0:0) => Glycerol + Linoleic acid + Hydrogen Ion; catalysed by acylhydrolase (DSEL); EC 3.1.1.23
5. Glycerol + Adenosine triphosphate <=> Adenosine diphosphate + Hydrogen Ion + Glycerol 3-phosphate; catalysed by glycerol kinase (NHO1); EC 2.7.1.30
6. Transport: Glycerol 3-phosphate [Cytosol] => Glycerol 3-phosphate [Mitochondrial Inner Membrane]; transporter: glycerol 3-phosphate transporter (?)
7. Glycerol 3-phosphate + an electron-transfer quinone => Glycerone phosphate + electron-transfer quinol; catalysed by glycerol-3-phosphate dehydrogenase (SDP6); EC 1.1.5.3

## Linked pathways
diacylglycerol and triacylglycerol biosynthesis via TG(18:3(9Z,12Z,15Z)/18:2(9Z,12Z)/18:1(9Z))

## Proteins
glycerol kinase (NHO1, Q9M8L4); acylhydrolase (DSEL, O49523); glycerol 3-phosphate transporter (?, Z0Z000); glycerol-3-phosphate dehydrogenase (SDP6, Q9SS48); diglyceride lipase (?, Z0Z000); triacylglycerol lipase (SDP1, Q9LZA6)

## Metabolites
Adenosine diphosphate; Adenosine triphosphate; Alpha-Linolenic acid; DG(18:3(9Z,12Z,15Z)/18:2(9Z,12Z)/0:0); Glycerol; Glycerol 3-phosphate; Glycerone phosphate; Hydrogen Ion; Linoleic acid; MG(0:0/18:2(9Z,12Z)/0:0); MG(18:2(9Z,12Z)/0:0/0:0); Oleic acid; TG(18:3(9Z,12Z,15Z)/18:2(9Z,12Z)/18:1(9Z)); Water; an electron-transfer quinone; electron-transfer quinol

## References
PMID 22303259, PMID 21477884, PMID 14756771, PMID 12586344, PMID 11130712, PMID 27862469, PMID 11130713